One subsystem of Pseudomonas_A_stutzeri_MAG_01_testmultiplegenomes (TheMEMOLab/SalmonMicrobialGenomeAtlas_SMGA), a genome-scale metabolic model of an organism or community that the file does not name: 22 reactions and 14 genes.

1. 2-acyl-glycerophospho-ethanolamine acyltransferase (n-C18:1)
   2-Acyl-sn-glycero-3-phosphoethanolamine (n-C18:1) + ATP + octadecenoate (n-C18:1) => AMP + phosphatidylethanolamine (dioctadec-11-enoyl, n-C18:1) + Diphosphate  (cytosol)
   Genes: Pseudomonas_A_stutzeri_MAG_01__testmultiplegenomes.RAST.CDS.3753

2. 2-acyl-glycerophospho-glycerol acyltransferase (n-C16:1)
   2-Acyl-sn-glycero-3-phosphoglycerol (n-C16:1) + ATP + Hexadecenoate (n-C16:1) => AMP + Phosphatidylglycerol (dihexadec-9-enoyl, n-C16:1) + Diphosphate  (cytosol)
   Genes: Pseudomonas_A_stutzeri_MAG_01__testmultiplegenomes.RAST.CDS.3753

3. 2-acyl-glycerophospho-glycerol acyltransferase (n-C18:1)
   2-Acyl-sn-glycero-3-phosphoglycerol (n-C18:1) + ATP + octadecenoate (n-C18:1) => AMP + Phosphatidylglycerol (dioctadec-11-enoyl, n-C18:1) + Diphosphate  (cytosol)
   Genes: Pseudomonas_A_stutzeri_MAG_01__testmultiplegenomes.RAST.CDS.3753

4. acetyl-CoA C-acyltransferase (butanoyl-CoA) (r), EC 2.3.1.16, 2.3.1.9
   Acetyl-CoA + Butanoyl-CoA <=> 3-Oxohexanoyl-CoA + CoA  (cytosol)
   Genes: (Pseudomonas_A_stutzeri_MAG_01__testmultiplegenomes.RAST.CDS.2978 or Pseudomonas_A_stutzeri_MAG_01__testmultiplegenomes.RAST.CDS.2181 or Pseudomonas_A_stutzeri_MAG_01__testmultiplegenomes.RAST.CDS.3895) or (Pseudomonas_A_stutzeri_MAG_01__testmultiplegenomes.RAST.CDS.3895 or Pseudomonas_A_stutzeri_MAG_01__testmultiplegenomes.RAST.CDS.2181 or Pseudomonas_A_stutzeri_MAG_01__testmultiplegenomes.RAST.CDS.240 or Pseudomonas_A_stutzeri_MAG_01__testmultiplegenomes.RAST.CDS.4029)

5. acetyl-CoA C-acyltransferase (hexanoyl-CoA) (r), EC 2.3.1.9
   Acetyl-CoA + Hexanoyl-CoA (n-C6:0CoA) <=> 3-Oxooctanoyl-CoA + CoA  (cytosol)
   Genes: Pseudomonas_A_stutzeri_MAG_01__testmultiplegenomes.RAST.CDS.3895 or Pseudomonas_A_stutzeri_MAG_01__testmultiplegenomes.RAST.CDS.2181 or Pseudomonas_A_stutzeri_MAG_01__testmultiplegenomes.RAST.CDS.2978

6. acetyl-CoA C-acyltransferase (octanoyl-CoA) (r), EC 2.3.1.16, 2.3.1.9
   Acetyl-CoA + Octanoyl-CoA (n-C8:0CoA) <=> 3-Oxodecanoyl-CoA + CoA  (cytosol)
   Genes: (Pseudomonas_A_stutzeri_MAG_01__testmultiplegenomes.RAST.CDS.3895 or Pseudomonas_A_stutzeri_MAG_01__testmultiplegenomes.RAST.CDS.2181 or Pseudomonas_A_stutzeri_MAG_01__testmultiplegenomes.RAST.CDS.2978) or (Pseudomonas_A_stutzeri_MAG_01__testmultiplegenomes.RAST.CDS.3895 or Pseudomonas_A_stutzeri_MAG_01__testmultiplegenomes.RAST.CDS.2978 or Pseudomonas_A_stutzeri_MAG_01__testmultiplegenomes.RAST.CDS.2181)

7. acetyl-CoA C-acyltransferase (decanoyl-CoA) (r), EC 2.3.1.9
   Acetyl-CoA + Decanoyl-CoA (n-C10:0CoA) <=> 3-Oxododecanoyl-CoA + CoA  (cytosol)
   Genes: (Pseudomonas_A_stutzeri_MAG_01__testmultiplegenomes.RAST.CDS.2181 or Pseudomonas_A_stutzeri_MAG_01__testmultiplegenomes.RAST.CDS.2978 or Pseudomonas_A_stutzeri_MAG_01__testmultiplegenomes.RAST.CDS.3895) or (Pseudomonas_A_stutzeri_MAG_01__testmultiplegenomes.RAST.CDS.2181 or Pseudomonas_A_stutzeri_MAG_01__testmultiplegenomes.RAST.CDS.2978 or Pseudomonas_A_stutzeri_MAG_01__testmultiplegenomes.RAST.CDS.3895)

8. acetyl-CoA C-acyltransferase (dodecanoyl-CoA) (r), EC 2.3.1.16, 2.3.1.9
   Acetyl-CoA + Dodecanoyl-CoA (n-C12:0CoA) <=> 3-Oxotetradecanoyl-CoA + CoA  (cytosol)
   Genes: (Pseudomonas_A_stutzeri_MAG_01__testmultiplegenomes.RAST.CDS.3895 or Pseudomonas_A_stutzeri_MAG_01__testmultiplegenomes.RAST.CDS.2978 or Pseudomonas_A_stutzeri_MAG_01__testmultiplegenomes.RAST.CDS.2181) or (Pseudomonas_A_stutzeri_MAG_01__testmultiplegenomes.RAST.CDS.2978 or Pseudomonas_A_stutzeri_MAG_01__testmultiplegenomes.RAST.CDS.2181 or Pseudomonas_A_stutzeri_MAG_01__testmultiplegenomes.RAST.CDS.3895)

9. acetyl-CoA C-acyltransferase (tetradecanoyl-CoA) (r), EC 2.3.1.155, 2.3.1.16, 2.3.1.9
   Acetyl-CoA + Tetradecanoyl-CoA (n-C14:0CoA) <=> 3-oxopalmitoyl-CoA(4-) + CoA  (cytosol)
   Genes: Pseudomonas_A_stutzeri_MAG_01__testmultiplegenomes.RAST.CDS.3895 or Pseudomonas_A_stutzeri_MAG_01__testmultiplegenomes.RAST.CDS.2181 or Pseudomonas_A_stutzeri_MAG_01__testmultiplegenomes.RAST.CDS.2978

10. Acetyl Coenzyme A Carboxylase, EC 6.4.1.2
   Acetyl-CoA + ATP + Bicarbonate => ADP + H+ + Malonyl-CoA + phosphate  (cytosol)
   Genes: Pseudomonas_A_stutzeri_MAG_01__testmultiplegenomes.RAST.CDS.2667 or Pseudomonas_A_stutzeri_MAG_01__testmultiplegenomes.RAST.CDS.1093 or Pseudomonas_A_stutzeri_MAG_01__testmultiplegenomes.RAST.CDS.1155

11. Malonyl Coenzyme A-Acp Transacylase, EC 2.3.1.-, 2.3.1.0, 2.3.1.39
   acyl carrier protein + Malonyl-CoA <=> CoA + Malonyl-[acyl-carrier protein]  (cytosol)
   Genes: (Pseudomonas_A_stutzeri_MAG_01__testmultiplegenomes.RAST.CDS.2006 or Pseudomonas_A_stutzeri_MAG_01__testmultiplegenomes.RAST.CDS.4340) or (Pseudomonas_A_stutzeri_MAG_01__testmultiplegenomes.RAST.CDS.1448 or Pseudomonas_A_stutzeri_MAG_01__testmultiplegenomes.RAST.CDS.2004)

12. Acetyl Coenzyme A Acp Transacylase, EC 2.3.1.-, 2.3.1.179, 2.3.1.180
   acyl carrier protein + Acetyl-CoA <=> Acetyl-ACP + CoA  (cytosol)
   Genes: Pseudomonas_A_stutzeri_MAG_01__testmultiplegenomes.RAST.CDS.4340 or Pseudomonas_A_stutzeri_MAG_01__testmultiplegenomes.RAST.CDS.2006

13. fatty-acid-CoA thioesterase (dodecanoate), EC 3.1.2.2
   Dodecanoyl-CoA (n-C12:0CoA) + H2O => CoA + laurate + H+  (cytosol)
   Genes: Pseudomonas_A_stutzeri_MAG_01__testmultiplegenomes.RAST.CDS.2361

14. fatty-acid-CoA thioesterase (tetradecenoate)
   H2O + Tetradecenoyl-CoA (n-C14:1CoA) => CoA + H+ + tetradecenoate (n-C14:1)  (cytosol)
   Genes: Pseudomonas_A_stutzeri_MAG_01__testmultiplegenomes.RAST.CDS.2361

15. 2-acyl-glycerophospho-ethanolamine acyltransferase (n-C14:1)
   2-Acyl-sn-glycero-3-phosphoethanolamine (n-C14:1) + ATP + tetradecenoate (n-C14:1) => AMP + phosphatidylethanolamine (ditetradec-7-enoyl, n-C14:1) + Diphosphate  (cytosol)
   Genes: Pseudomonas_A_stutzeri_MAG_01__testmultiplegenomes.RAST.CDS.3753

16. fatty-acid-CoA thioesterase (hexadecanoate), EC 3.1.2.2, 3.1.2.22
   H2O + Palmitoyl-CoA (n-C16:0CoA) => CoA + H+ + Hexadecanoate (n-C16:0)  (cytosol)
   Genes: Pseudomonas_A_stutzeri_MAG_01__testmultiplegenomes.RAST.CDS.2361

17. 2-acyl-glycerophospho-ethanolamine acyltransferase (n-C16:0), EC 2.3.1.40
   2-Acyl-sn-glycero-3-phosphoethanolamine (n-C16:0) + ATP + Hexadecanoate (n-C16:0) => AMP + phosphatidylethanolamine (dihexadecanoyl, n-C16:0) + Diphosphate  (cytosol)
   Genes: Pseudomonas_A_stutzeri_MAG_01__testmultiplegenomes.RAST.CDS.3753

18. 2-acyl-glycerophospho-glycerol acyltransferase (n-C16:0)
   2-Acyl-sn-glycero-3-phosphoglycerol (n-C16:0) + ATP + Hexadecanoate (n-C16:0) => AMP + Phosphatidylglycerol (dihexadecanoyl, n-C16:0) + Diphosphate  (cytosol)
   Genes: Pseudomonas_A_stutzeri_MAG_01__testmultiplegenomes.RAST.CDS.3753

19. fatty-acid-CoA thioesterase (octadecanoate), EC 3.1.2.2
   H2O + Stearoyl-CoA (n-C18:0CoA) => CoA + H+ + octadecanoate (n-C18:0)  (cytosol)
   Genes: Pseudomonas_A_stutzeri_MAG_01__testmultiplegenomes.RAST.CDS.2361

20. 2-acyl-glycerophospho-ethanolamine acyltransferase (n-C18:0), EC 2.3.1.40
   2-Acyl-sn-glycero-3-phosphoethanolamine (n-C18:0) + ATP + octadecanoate (n-C18:0) => AMP + phosphatidylethanolamine (dioctadecanoyl, n-C18:0) + Diphosphate  (cytosol)
   Genes: Pseudomonas_A_stutzeri_MAG_01__testmultiplegenomes.RAST.CDS.3753

21. 2-acyl-glycerophospho-glycerol acyltransferase (n-C18:0)
   2-Acyl-sn-glycero-3-phosphoglycerol (n-C18:0) + ATP + octadecanoate (n-C18:0) => AMP + Phosphatidylglycerol (dioctadecanoyl, n-C18:0) + Diphosphate  (cytosol)
   Genes: Pseudomonas_A_stutzeri_MAG_01__testmultiplegenomes.RAST.CDS.3753

22. fatty-acid-CoA thioesterase (tetradecanoate)
   H2O + Tetradecanoyl-CoA (n-C14:0CoA) => CoA + H+ + tetradecanoate (n-C14:0)  (cytosol)
   Genes: Pseudomonas_A_stutzeri_MAG_01__testmultiplegenomes.RAST.CDS.2361

Genes: Pseudomonas_A_stutzeri_MAG_01__testmultiplegenomes.RAST.CDS.3753, Pseudomonas_A_stutzeri_MAG_01__testmultiplegenomes.RAST.CDS.2978, Pseudomonas_A_stutzeri_MAG_01__testmultiplegenomes.RAST.CDS.2181, Pseudomonas_A_stutzeri_MAG_01__testmultiplegenomes.RAST.CDS.3895, Pseudomonas_A_stutzeri_MAG_01__testmultiplegenomes.RAST.CDS.240, Pseudomonas_A_stutzeri_MAG_01__testmultiplegenomes.RAST.CDS.4029, Pseudomonas_A_stutzeri_MAG_01__testmultiplegenomes.RAST.CDS.2667, Pseudomonas_A_stutzeri_MAG_01__testmultiplegenomes.RAST.CDS.1093, Pseudomonas_A_stutzeri_MAG_01__testmultiplegenomes.RAST.CDS.1155, Pseudomonas_A_stutzeri_MAG_01__testmultiplegenomes.RAST.CDS.4340, Pseudomonas_A_stutzeri_MAG_01__testmultiplegenomes.RAST.CDS.2006, Pseudomonas_A_stutzeri_MAG_01__testmultiplegenomes.RAST.CDS.2361, Pseudomonas_A_stutzeri_MAG_01__testmultiplegenomes.RAST.CDS.1448, Pseudomonas_A_stutzeri_MAG_01__testmultiplegenomes.RAST.CDS.2004

Subsystem: Fatty acid oxidation